Organism: Homo sapiens
Category: Metabolite Pathway / Metabolic

## Description
A triglyceride (TG, triacylglycerol, TAG, or triacylglyceride) is an ester derived from glycerol and three fatty acids. Triglycerides are the main constituents of body fat in humans and other animals, as well as vegetable fat. They are also present in the blood to enable the bidirectional transference of adipose fat and blood glucose from the liver, and are a major component of human skin oils. (Wikipedia) De novo biosynthesis of triglycerides is also known as the phosphatidic acid pathway, and it is mainly associated with the liver and adipose tissue. All membrane-localized enzymes are coloured dark green in the image. First, dihydroxyacetone phosphate (or glycerone phosphate) from glycolysis is used by the cytosolic enzyme glycerol-3-phosphate dehydrogenase [NAD(+)] to synthesize sn-glycerol 3-phosphate. Second, the mitochondrial outer membrane enzyme glycerol-3-phosphate acyltransferase esterifies an acyl-group to the sn-1 position of sn-glycerol 3-phosphate to form 1-acyl-sn-glycerol 3-phosphate (lysophosphatidic acid or LPA). The next three steps are localized to the endoplasmic reticulum membrane. The enzyme 1-acyl-sn-glycerol-3-phosphate acyltransferase converts LPA into phosphatidic acid (1,2-diacyl-sn-glycerol 3-phosphate) by esterifying an acyl-group to the sn-2 position of the glycerol backbone. Next, magnesium-dependent phosphatidate phosphatase catalyzes the conversion of phosphatidic acid into diacylglycerol. Last, the enzyme diacylglycerol O-acyltransferase synthesizes triacylglycerol from diacylglycerol and a fatty acyl-CoA.

## Proteins
Glycerol-3-phosphate acyltransferase 1, mitochondrial (GPAM, Q9HCL2); Glycerol-3-phosphate dehydrogenase [NAD(+)], cytoplasmic (GPD1, P21695); 1-acyl-sn-glycerol-3-phosphate acyltransferase alpha (AGPAT1, Q99943); Diacylglycerol O-acyltransferase 1 (DGAT1, O75907); Phosphatidate phosphatase LPIN1 (LPIN1, Q14693)

## Metabolites
Coenzyme A; DG(10:0/i-21:0/0:0); Decanoyl-CoA; Dihydroxyacetone phosphate; Glycerol 3-phosphate; Hydrogen Ion; Isoheneicosanoyl-CoA; LPA(10:0/0:0); NAD; NADH; PA(10:0/i-21:0); Pentadecanoyl-CoA; Phosphate; TG(10:0/i-21:0/15:0); Water

## Reactions and transport
1. NADH + Dihydroxyacetone phosphate + Hydrogen Ion => NAD + Glycerol 3-phosphate; catalysed by Glycerol-3-phosphate dehydrogenase [NAD(+)], cytoplasmic (GPD1)
2. Decanoyl-CoA + Glycerol 3-phosphate => Coenzyme A + LPA(10:0/0:0); catalysed by Glycerol-3-phosphate acyltransferase 1, mitochondrial (GPAM)
3. Isoheneicosanoyl-CoA + LPA(10:0/0:0) => Coenzyme A + PA(10:0/i-21:0); catalysed by 1-acyl-sn-glycerol-3-phosphate acyltransferase alpha (AGPAT1)
4. Water + PA(10:0/i-21:0) => DG(10:0/i-21:0/0:0) + Phosphate; catalysed by Phosphatidate phosphatase LPIN1 (LPIN1)
5. Pentadecanoyl-CoA + DG(10:0/i-21:0/0:0) => Coenzyme A + TG(10:0/i-21:0/15:0); catalysed by Diacylglycerol O-acyltransferase 1 (DGAT1)

## Linked pathways
Glycolysis via Dihydroxyacetone phosphate

## References
PMID 18238778, PMID 21873652, PMID 16214399, PMID 8944226, PMID 24549054, PMID 7772607, PMID 14702039, PMID 17974005

Pathway: De Novo Triacylglycerol Biosynthesis TG(10:0/i-21:0/15:0) (SMP0032326, PW033225)